# Cardiolipin Biosynthesis CL(i-12:0/i-16:0/a-13:0/i-14:0) (SMP0052381, PW053289)

Organism: Homo sapiens
Category: Disease

## Summary
Cardiolipin (CL) is an important component of the inner mitochondrial membrane where it constitutes about 20% of the total lipid composition. It is essential for the optimal function of numerous enzymes that are involved in mitochondrial energy metabolism. (Wikipedia) Cardiolipin biosynthesis occurs mainly in the mitochondria, but there also exists an alternative synthesis route for CDP-diacylglycerol that takes place in the endoplasmic reticulum. This second route may supplement this pathway. All membrane-localized enzymes are coloured dark green in the image. First, dihydroxyacetone phosphate (or glycerone phosphate) from glycolysis is used by the cytosolic enzyme glycerol-3-phosphate dehydrogenase [NAD(+)] to synthesize sn-glycerol 3-phosphate. Second, the mitochondrial outer membrane enzyme glycerol-3-phosphate acyltransferase esterifies an acyl-group to the sn-1 position of sn-glycerol 3-phosphate to form 1-acyl-sn-glycerol 3-phosphate (lysophosphatidic acid or LPA). Third, the enzyme 1-acyl-sn-glycerol-3-phosphate acyltransferase converts LPA into phosphatidic acid (PA or 1,2-diacyl-sn-glycerol 3-phosphate) by esterifying an acyl-group to the sn-2 position of the glycerol backbone. PA is then transferred to the inner mitochondrial membrane to continue cardiolipin synthesis. Fourth, magnesium-dependent phosphatidate cytidylyltransferase catalyzes the conversion of PA into CDP-diacylglycerol. Fifth, CDP-diacylglycerol--glycerol-3-phosphate 3-phosphatidyltransferase synthesizes phosphatidylglycerophosphate (PGP). Sixth, phosphatidylglycerophosphatase and protein-tyrosine phosphatase dephosphorylates PGP to form phosphatidylglycerol (PG). Last, cardiolipin synthase catalyzes the synthesis of cardiolipin by transferring a phosphatidyl group from a second CDP-diacylglycerol to PG. It requires a divalent metal cation cofactor. Newly synthesized cardiolipins undergo remodeling, a process carried out by the enzyme tafazzin. A mutated tafazzin gene disrupts this post-synthetic remodeling and causes Barth syndrome (BTHS), an X-linked human disease (PMID: 16973164). BTHS patients seem to lack acyl specificity and consequently, many potential cardiolipin species can exist (PMID: 16226238).

## Reactions and transport
1. NADH + Dihydroxyacetone phosphate + Hydrogen Ion => NAD + Glycerol 3-phosphate; catalysed by Glycerol-3-phosphate dehydrogenase [NAD(+)], cytoplasmic (GPD1)
2. Isododecanoyl-CoA + Glycerol 3-phosphate => Coenzyme A + LPA(i-12:0/0:0); catalysed by Glycerol-3-phosphate acyltransferase 1, mitochondrial (GPAM)
3. LPA(i-12:0/0:0) + Isohexadecanoyl-CoA => Coenzyme A + PA(i-12:0/i-16:0); catalysed by 1-acyl-sn-glycerol-3-phosphate acyltransferase epsilon (AGPAT5)
4. Cytidine triphosphate + PA(i-12:0/i-16:0) => CDP-DG(i-12:0/i-16:0) + Pyrophosphate; catalysed by Phosphatidate cytidylyltransferase 2 (CDS2); EC 2.7.7.41
5. CDP-DG(i-12:0/i-16:0) + Glycerol 3-phosphate => Cytidine monophosphate + PGP(i-12:0/i-16:0); catalysed by CDP-diacylglycerol--glycerol-3-phosphate 3-phosphatidyltransferase, mitochondrial (PGS1); EC 2.7.8.5
6. Water + PGP(i-12:0/i-16:0) => PG(i-12:0/i-16:0) + Phosphate; catalysed by Phosphatidylglycerophosphatase and protein-tyrosine phosphatase 1 (PTPMT1)
7. CDP-DG(a-13:0/i-14:0) + PG(i-12:0/i-16:0) => Cytidine monophosphate + CL(i-12:0/i-16:0/a-13:0/i-14:0); catalysed by Cardiolipin synthase (CRLS1)

## Linked pathways
Glycolysis via Dihydroxyacetone phosphate

## Proteins
Phosphatidate cytidylyltransferase 2 (CDS2, O95674); Cardiolipin synthase (CRLS1, Q9UJA2); CDP-diacylglycerol--glycerol-3-phosphate 3-phosphatidyltransferase, mitochondrial (PGS1, Q32NB8); Glycerol-3-phosphate acyltransferase 1, mitochondrial (GPAM, Q9HCL2); Glycerol-3-phosphate dehydrogenase [NAD(+)], cytoplasmic (GPD1, P21695); Phosphatidylglycerophosphatase and protein-tyrosine phosphatase 1 (PTPMT1, Q8WUK0); 1-acyl-sn-glycerol-3-phosphate acyltransferase epsilon (AGPAT5, Q9NUQ2)

## Metabolites
CDP-DG(a-13:0/i-14:0); CDP-DG(i-12:0/i-16:0); CL(i-12:0/i-16:0/a-13:0/i-14:0); Coenzyme A; Cytidine monophosphate; Cytidine triphosphate; Dihydroxyacetone phosphate; Glycerol 3-phosphate; Hydrogen Ion; Isododecanoyl-CoA; Isohexadecanoyl-CoA; LPA(i-12:0/0:0); NAD; NADH; PA(i-12:0/i-16:0); PG(i-12:0/i-16:0); PGP(i-12:0/i-16:0); Phosphate; Pyrophosphate; Water

## References
PMID 16678169, PMID 21173190, PMID 22409430, PMID 18238778, PMID 16460752, PMID 24549054, PMID 7772607, PMID 14702039, PMID 17974005